One subsystem of Male whole body metabolic reconstruction, Harvetta. (Digital-Metabolic-Twin-Centre/gpuGEM), a genome-scale metabolic model of Homo sapiens: 935 reactions and 111 genes (part 5 of 5).

754. S-Adenosyl-L-Methionine:Methylethanolamine Phosphate N-Methyltransferase, EC 2.1.1.103
   S-Adenosylmethionine + N-Methylethanolaminium Phosphate ⇌ 2 Hydrogen Ion + S-Adenosylhomocysteine + Phosphodimethylethanolamine  (cytosol)

755. Serine C-Palmitoyltransferase, EC 2.3.1.50
   Hydrogen Ion + L-Serine + Palmityl-CoA → CO2 + 3-Dehydrosphinganine + CoA  (cytosol)
   Genes: SPTLC1 and SPTLC2 and SPTLC3

756. Hexadecanal:NADP+ Delta2-Oxidoreductase
   Hydrogen Ion + NADPH + Hexadecenal → NADP + Palmitaldehyde  (cytosol)

757. Ceramide Diffusion
   N-Acylsphingosine [extracellular space] ⇌ N-Acylsphingosine [cytosol]

758. Ceramide Glucosyltransferase, EC 2.4.1.80
   N-Acylsphingosine + Uridine diphosphate glucose → Hydrogen Ion + Uridine 5'-diphosphate + D-Glucosyl-N-Acylsphingosine  (cytosol)
   Genes: UGCG

759. Sphingolipid Long Chain Base Kinase (Sphinganine), EC 2.7.1.91
   ATP + Sphinganine → Hydrogen Ion + ADP + Sphinganine 1-phosphate  (cytosol)
   Genes: SPHK2 or SPHK1

760. "Sphingoid Base-Phosphate Phosphatase (Sphinganine 1-Phosphatase), Endoplasmic Reticulum", EC 3.1.3.-, 3.1.3.4
   H2O + Sphinganine 1-phosphate → Phosphate + Sphinganine  (endoplasmic reticulum)
   Genes: SGPP1

761. Sphingosine Kinase 2, EC 2.7.1.91
   ATP + Sphingosine → Hydrogen Ion + ADP + Sphingosine 1-phosphate  (cytosol)
   Genes: SPHK2 or SPHK1

762. Sphinganine-1-Phosphate Palmitaldehyde-Lyase Sphingolipid Metabolism
   Sphingosine 1-phosphate → O-Phosphoethanolamine + Hexadecenal  (cytosol)
   Genes: SGPL1

763. "Beta-Glucosidase, Plasma Membrane (Gba2)"
   H2O + D-Glucosyl-N-Acylsphingosine → D-Glucose + N-Acylsphingosine  (extracellular space)
   Genes: GBA2

764. "Alpha-Galactosidase, Lysosomal"
   H2O + Trihexosylceramide (d18:1/12:0) → D-Galactose + Galactosyl Glucosyl Ceramide  (compartment l)
   Genes: GLA and PSAP

765. Beta-Galactosidase
   H2O + Galactosyl Glucosyl Ceramide → D-Galactose + D-Glucosyl-N-Acylsphingosine  (compartment l)
   Genes: (CTSA and GLB1 and GALNS and NEU1) or (CTSA and GLB1)

766. Glucosylceramidase
   H2O + D-Glucosyl-N-Acylsphingosine → N-Acylsphingosine + D-Glucose  (compartment l)
   Genes: GBA1 or GBA1 or GBA1 or GBA1 or GBA1

767. N-Acylsphingosine Amidohydrolase
   H2O + N-Acylsphingosine → R Total + Sphingosine  (compartment l)
   Genes: ASAH1 or ASAH1

768. "Sialidase, Cytosol (Neu2)"
   H2O + Gt1B → N-Acetylneuraminic acid + Gd1B  (cytosol)
   Genes: NEU2

769. HMR_0765, EC 2.4.1.-
   D-Glucosyl-N-Acylsphingosine + Uridine diphosphategalactose → Hydrogen Ion + Uridine 5'-diphosphate + Galactosyl Glucosyl Ceramide  (endoplasmic reticulum)
   Genes: GLT8D1 or B4GALT7 or PIGV or PIGB or POMGNT1 or B4GALT1 or UGGT2 or GALNTL5 or GALNT7 or B4GALT2 or A4GNT or B4GALT6 or PIGZ or GLT8D2 or B4GALT4 or GCNT7 or STT3A or UGGT1 or B4GALNT3 or PIGM or OGT or GBGT1 or B3GNT7 or B4GALT5 or B4GALT3 or B3GALT2 or B3GALNT2 or POGLUT1 or STT3B or B4GALNT2 or MGAT5B or B3GNT2 or B3GALT1 or FUT9 or POFUT3 or QTGAL or B3GNT4 or B3GNT5 or B3GNT8 or B3GNT3 or FUT7 or B4GALNT4 or B3GALT5 or B3GLCT or ALG1L1P or FUT4 or POFUT4 or B3GNT6 or GLT6D1 or MGAT4D or GCNT2P1 or B3GNT9 or ALG1L2

770. Lactosylceramide 4-Alpha-Galactosyltransferase
   Galactosyl Glucosyl Ceramide + Uridine diphosphategalactose → Hydrogen Ion + Trihexosylceramide (d18:1/12:0) + Uridine 5'-diphosphate  (cytosol)
   Genes: A4GALT

771. 3-Dehydrosphinganine Reductase, EC 1.1.1.102
   Hydrogen Ion + NADPH + 3-Dehydrosphinganine → NADP + Sphinganine  (cytosol)
   Genes: KDSR

772. Dihydrosphingosine N-Acyltransferase
   Sphinganine + R Total Coenzyme A → Hydrogen Ion + CoA + Dihydroceramide  (cytosol)

773. Dihydroceramide Desaturase
   Dihydroceramide + FAD → N-Acylsphingosine + FADH  (cytosol)
   Genes: DEGS1 or DEGS1 or DEGS2

774. Sphingomyelin Synthase (Homo Sapiens)
   Phosphatidylcholine + N-Acylsphingosine → Diglyceride + Sphingomyelin  (cytosol)
   Genes: SGMS1

775. Sphingomyelin Phosphodiesterase, EC 3.1.4.12
   H2O + Sphingomyelin → Hydrogen Ion + N-Acylsphingosine + Phosphorylcholine  (cytosol)
   Genes: SMPD3 or SMPD2 or SMPD4 or SMPD1 or ENPP7

776. S-Adenosyl-L-Methionine:Phosphodimethylethanolamine N-Methyltransferase, EC 2.1.1.103
   S-Adenosylmethionine + Phosphodimethylethanolamine ⇌ S-Adenosylhomocysteine + Phosphorylcholine  (cytosol)

777. S-Adenosyl-L-Methionine:Methylethanolamine Phosphate N-Methyltransferase, EC 2.1.1.103
   S-Adenosylmethionine + N-Methylethanolaminium Phosphate ⇌ 2 Hydrogen Ion + S-Adenosylhomocysteine + Phosphodimethylethanolamine  (cytosol)

778. Serine C-Palmitoyltransferase, EC 2.3.1.50
   Hydrogen Ion + L-Serine + Palmityl-CoA → CO2 + 3-Dehydrosphinganine + CoA  (cytosol)
   Genes: SPTLC1 and SPTLC2 and SPTLC3

779. Hexadecanal:NADP+ Delta2-Oxidoreductase
   Hydrogen Ion + NADPH + Hexadecenal → NADP + Palmitaldehyde  (cytosol)

780. Ceramide Diffusion
   N-Acylsphingosine [extracellular space] ⇌ N-Acylsphingosine [cytosol]

781. Arylsulfatase A
   H2O + Sulfatide Galactocerebroside → Hydrogen Ion + Galactosylceramide (d18:1/16:0) + Sulfate  (compartment l)
   Genes: ARSA

782. Galactosylceramide Sulfotransferase
   Phosphoadenosine phosphosulfate + Galactosylceramide (d18:1/16:0) → Hydrogen Ion + "Adenosine 3',5'-diphosphate" + Sulfatide Galactocerebroside  (Golgi apparatus)
   Genes: GAL3ST1

783. "Lactosylceramide Alpha-2, 3-Sialyltransferase, Golgi Apparatus"
   Galactosyl Glucosyl Ceramide + Cytidine monophosphate N-acetylneuraminic acid → Hydrogen Ion + Cytidine monophosphate + Ganglioside GM3 (d18:1/12:0)  (Golgi apparatus)
   Genes: ST3GAL5

784. "Beta-Galactoside Alpha-2, 3-Sialyltransferase"
   Cytidine monophosphate N-acetylneuraminic acid + Ganglioside GM3 (d18:1/12:0) → Hydrogen Ion + Cytidine monophosphate + Ganglioside GD3 (d18:1/12:0)  (Golgi apparatus)
   Genes: ST8SIA1

785. Ganglioside O-Acetylation
   Acetyl-CoA + Ganglioside GD3 (d18:1/12:0) → CoA + 9-O-Acetylated Gd3  (Golgi apparatus)
   Genes: SLC33A1

786. Sphingosine Kinase 2, EC 2.7.1.91
   ATP + Sphingosine → Hydrogen Ion + ADP + Sphingosine 1-phosphate  (cytosol)
   Genes: SPHK2 or SPHK1

787. Sphinganine-1-Phosphate Palmitaldehyde-Lyase Sphingolipid Metabolism
   Sphingosine 1-phosphate → O-Phosphoethanolamine + Hexadecenal  (cytosol)
   Genes: SGPL1

788. "Beta-Galactosidase, Lysosomal"
   H2O + Ganglioside Gm1 → D-Galactose + Ganglioside GM2 (d18:1/12:0)  (compartment l)
   Genes: (CTSA) and (GLB1) and (GALNS) and (NEU1) and (PSAP) or (CTSA) and (GLB1) and (GALNS) and (NEU1) and (GM2A) or (CTSA) and (GLB1) and (PSAP) or (CTSA) and (GLB1) and (GM2A)

789. "Hexosaminidase A, Lysosomal"
   H2O + Ganglioside GM2 (d18:1/12:0) → N-Acetylgalactosamine + Ganglioside GM3 (d18:1/12:0)  (compartment l)
   Genes: HEXA and HEXB and GM2A

790. "Sialidase, Lysosomal (Neu1)"
   H2O + Ganglioside GM3 (d18:1/12:0) → N-Acetylneuraminic acid + Galactosyl Glucosyl Ceramide  (compartment l)
   Genes: GLB1 and NEU1 and CTSA and GALNS

791. Beta-Galactosidase
   H2O + Galactosyl Glucosyl Ceramide → D-Galactose + D-Glucosyl-N-Acylsphingosine  (compartment l)
   Genes: (CTSA and GLB1 and GALNS and NEU1) or (CTSA and GLB1)

792. Glucosylceramidase
   H2O + D-Glucosyl-N-Acylsphingosine → N-Acylsphingosine + D-Glucose  (compartment l)
   Genes: GBA1 or GBA1 or GBA1 or GBA1 or GBA1

793. N-Acylsphingosine Amidohydrolase
   H2O + N-Acylsphingosine → R Total + Sphingosine  (compartment l)
   Genes: ASAH1 or ASAH1

794. "Alpha-Galactosidase, Lysosomal"
   H2O + Trihexosylceramide (d18:1/12:0) → D-Galactose + Galactosyl Glucosyl Ceramide  (compartment l)
   Genes: GLA and PSAP

795. HMR_0765, EC 2.4.1.-
   D-Glucosyl-N-Acylsphingosine + Uridine diphosphategalactose → Hydrogen Ion + Uridine 5'-diphosphate + Galactosyl Glucosyl Ceramide  (endoplasmic reticulum)
   Genes: GLT8D1 or B4GALT7 or PIGV or PIGB or POMGNT1 or B4GALT1 or UGGT2 or GALNTL5 or GALNT7 or B4GALT2 or A4GNT or B4GALT6 or PIGZ or GLT8D2 or B4GALT4 or GCNT7 or STT3A or UGGT1 or B4GALNT3 or PIGM or OGT or GBGT1 or B3GNT7 or B4GALT5 or B4GALT3 or B3GALT2 or B3GALNT2 or POGLUT1 or STT3B or B4GALNT2 or MGAT5B or B3GNT2 or B3GALT1 or FUT9 or POFUT3 or QTGAL or B3GNT4 or B3GNT5 or B3GNT8 or B3GNT3 or FUT7 or B4GALNT4 or B3GALT5 or B3GLCT or ALG1L1P or FUT4 or POFUT4 or B3GNT6 or GLT6D1 or MGAT4D or GCNT2P1 or B3GNT9 or ALG1L2

796. Arylsulfatase A
   H2O + Sulfatide Galactocerebroside → Hydrogen Ion + Galactosylceramide (d18:1/16:0) + Sulfate  (compartment l)
   Genes: ARSA

797. N-Acylsphingosine Amidohydrolase
   H2O + N-Acylsphingosine → R Total + Sphingosine  (compartment l)
   Genes: ASAH1 or ASAH1

798. Galactosylceramide Sulfotransferase
   Phosphoadenosine phosphosulfate + Galactosylceramide (d18:1/16:0) → Hydrogen Ion + "Adenosine 3',5'-diphosphate" + Sulfatide Galactocerebroside  (Golgi apparatus)
   Genes: GAL3ST1

799. "Sphingoid Base-Phosphate Phosphatase (Sphinganine 1-Phosphatase), Endoplasmic Reticulum", EC 3.1.3.-, 3.1.3.4
   H2O + Sphinganine 1-phosphate → Phosphate + Sphinganine  (endoplasmic reticulum)
   Genes: SGPP1

800. Sphingosine Kinase 2, EC 2.7.1.91
   ATP + Sphingosine → Hydrogen Ion + ADP + Sphingosine 1-phosphate  (cytosol)
   Genes: SPHK2 or SPHK1

801. 3-Dehydrosphinganine Reductase, EC 1.1.1.102
   Hydrogen Ion + NADPH + 3-Dehydrosphinganine → NADP + Sphinganine  (cytosol)
   Genes: KDSR

802. Dihydrosphingosine N-Acyltransferase
   Sphinganine + R Total Coenzyme A → Hydrogen Ion + CoA + Dihydroceramide  (cytosol)

803. RE2675C
   Oxygen + Hydrogen Ion + NADH + Dihydroceramide → 2 H2O + NAD + N-Acylsphingosine  (cytosol)

804. Sphingomyelin Synthase (Homo Sapiens)
   Phosphatidylcholine + N-Acylsphingosine → Diglyceride + Sphingomyelin  (cytosol)
   Genes: SGMS1

805. Sphingomyelin Phosphodiesterase, EC 3.1.4.12
   H2O + Sphingomyelin → Hydrogen Ion + N-Acylsphingosine + Phosphorylcholine  (cytosol)
   Genes: SMPD3 or SMPD2 or SMPD4 or SMPD1 or ENPP7

806. S-Adenosyl-L-Methionine:Phosphodimethylethanolamine N-Methyltransferase, EC 2.1.1.103
   S-Adenosylmethionine + Phosphodimethylethanolamine ⇌ S-Adenosylhomocysteine + Phosphorylcholine  (cytosol)

807. S-Adenosyl-L-Methionine:Methylethanolamine Phosphate N-Methyltransferase, EC 2.1.1.103
   S-Adenosylmethionine + N-Methylethanolaminium Phosphate ⇌ 2 Hydrogen Ion + S-Adenosylhomocysteine + Phosphodimethylethanolamine  (cytosol)

808. Serine C-Palmitoyltransferase, EC 2.3.1.50
   Hydrogen Ion + L-Serine + Palmityl-CoA → CO2 + 3-Dehydrosphinganine + CoA  (cytosol)
   Genes: SPTLC1 and SPTLC2 and SPTLC3

809. Hexadecanal:NADP+ Delta2-Oxidoreductase
   Hydrogen Ion + NADPH + Hexadecenal → NADP + Palmitaldehyde  (cytosol)

810. Ceramide Diffusion
   N-Acylsphingosine [extracellular space] ⇌ N-Acylsphingosine [cytosol]

811. Sphingolipid Long Chain Base Kinase (Sphinganine), EC 2.7.1.91
   ATP + Sphinganine → Hydrogen Ion + ADP + Sphinganine 1-phosphate  (cytosol)
   Genes: SPHK2 or SPHK1

812. Sphinganine-1-Phosphate Palmitaldehyde-Lyase Sphingolipid Metabolism
   Sphingosine 1-phosphate → O-Phosphoethanolamine + Hexadecenal  (cytosol)
   Genes: SGPL1

813. "Beta-Galactosidase, Lysosomal"
   H2O + Ganglioside Gm1 → D-Galactose + Ganglioside GM2 (d18:1/12:0)  (compartment l)
   Genes: (CTSA) and (GLB1) and (GALNS) and (NEU1) and (PSAP) or (CTSA) and (GLB1) and (GALNS) and (NEU1) and (GM2A) or (CTSA) and (GLB1) and (PSAP) or (CTSA) and (GLB1) and (GM2A)

814. "Hexosaminidase A, Lysosomal"
   H2O + Ganglioside GM2 (d18:1/12:0) → N-Acetylgalactosamine + Ganglioside GM3 (d18:1/12:0)  (compartment l)
   Genes: HEXA and HEXB and GM2A

815. "Sialidase, Lysosomal (Neu1)"
   H2O + Ganglioside GM3 (d18:1/12:0) → N-Acetylneuraminic acid + Galactosyl Glucosyl Ceramide  (compartment l)
   Genes: GLB1 and NEU1 and CTSA and GALNS

816. Lactosylceramide 4-Alpha-Galactosyltransferase
   Galactosyl Glucosyl Ceramide + Uridine diphosphategalactose → Hydrogen Ion + Trihexosylceramide (d18:1/12:0) + Uridine 5'-diphosphate  (cytosol)
   Genes: A4GALT

817. 3-Dehydrosphinganine Reductase, EC 1.1.1.102
   Hydrogen Ion + NADPH + 3-Dehydrosphinganine → NADP + Sphinganine  (cytosol)
   Genes: KDSR

818. Dihydrosphingosine N-Acyltransferase
   Sphinganine + R Total Coenzyme A → Hydrogen Ion + CoA + Dihydroceramide  (cytosol)

819. Dihydroceramide Desaturase
   NADP + Dihydroceramide → Hydrogen Ion + NADPH + N-Acylsphingosine  (cytosol)
   Genes: DEGS1 or DEGS1 or DEGS2

820. Sphingomyelin Synthase (Homo Sapiens)
   Phosphatidylcholine + N-Acylsphingosine → Diglyceride + Sphingomyelin  (cytosol)
   Genes: SGMS1

821. Sphingomyelin Phosphodiesterase, EC 3.1.4.12
   H2O + Sphingomyelin → Hydrogen Ion + N-Acylsphingosine + Phosphorylcholine  (cytosol)
   Genes: SMPD3 or SMPD2 or SMPD4 or SMPD1 or ENPP7

822. S-Adenosyl-L-Methionine:Phosphodimethylethanolamine N-Methyltransferase, EC 2.1.1.103
   S-Adenosylmethionine + Phosphodimethylethanolamine ⇌ S-Adenosylhomocysteine + Phosphorylcholine  (cytosol)

823. S-Adenosyl-L-Methionine:Methylethanolamine Phosphate N-Methyltransferase, EC 2.1.1.103
   S-Adenosylmethionine + N-Methylethanolaminium Phosphate ⇌ 2 Hydrogen Ion + S-Adenosylhomocysteine + Phosphodimethylethanolamine  (cytosol)

824. Serine C-Palmitoyltransferase, EC 2.3.1.50
   Hydrogen Ion + L-Serine + Palmityl-CoA → CO2 + 3-Dehydrosphinganine + CoA  (cytosol)
   Genes: SPTLC1 and SPTLC2 and SPTLC3

825. Hexadecanal:NADP+ Delta2-Oxidoreductase
   Hydrogen Ion + NADPH + Hexadecenal → NADP + Palmitaldehyde  (cytosol)

826. Ceramide Diffusion
   N-Acylsphingosine [extracellular space] ⇌ N-Acylsphingosine [cytosol]

827. Arylsulfatase A
   H2O + Sulfatide Galactocerebroside → Hydrogen Ion + Galactosylceramide (d18:1/16:0) + Sulfate  (compartment l)
   Genes: ARSA

828. Galactocerebrosidase
   H2O + Galactosylceramide (d18:1/16:0) → N-Acylsphingosine + D-Galactose  (compartment l)
   Genes: GALC

829. N-Acylsphingosine Amidohydrolase
   H2O + N-Acylsphingosine → R Total + Sphingosine  (compartment l)
   Genes: ASAH1 or ASAH1

830. Galactosylceramide Sulfotransferase
   Phosphoadenosine phosphosulfate + Galactosylceramide (d18:1/16:0) → Hydrogen Ion + "Adenosine 3',5'-diphosphate" + Sulfatide Galactocerebroside  (Golgi apparatus)
   Genes: GAL3ST1

831. Glucosylceramidase
   H2O + D-Glucosyl-N-Acylsphingosine → D-Glucose + N-Acylsphingosine  (cytosol)
   Genes: GBA1 or GBA1 or GBA1 or GBA1 or GBA1

832. Sphingosine Kinase 2, EC 2.7.1.91
   ATP + Sphingosine → Hydrogen Ion + ADP + Sphingosine 1-phosphate  (cytosol)
   Genes: SPHK2 or SPHK1

833. Sphinganine-1-Phosphate Palmitaldehyde-Lyase Sphingolipid Metabolism
   Sphingosine 1-phosphate → O-Phosphoethanolamine + Hexadecenal  (cytosol)
   Genes: SGPL1

834. "Beta-Galactosidase, Lysosomal"
   H2O + Ganglioside GA1 (d18:1/12:0) → D-Galactose + Ganglioside GA2 (d18:1/12:0)  (compartment l)
   Genes: (CTSA) and (GLB1) and (GALNS) and (NEU1) and (PSAP) or (CTSA) and (GLB1) and (GALNS) and (NEU1) and (GM2A) or (CTSA) and (GLB1) and (PSAP) or (CTSA) and (GLB1) and (GM2A)

835. Hexosaminidase A;Lysosomal Or Hexosaminidase B;Lysosomal
   H2O + Ganglioside GA2 (d18:1/12:0) → N-Acetylgalactosamine + Galactosyl Glucosyl Ceramide  (compartment l)
   Genes: (HEXA and HEXB and GM2A) or (HEXB and GM2A)

836. Beta-Galactosidase
   H2O + Galactosyl Glucosyl Ceramide → D-Galactose + D-Glucosyl-N-Acylsphingosine  (compartment l)
   Genes: (CTSA and GLB1 and GALNS and NEU1) or (CTSA and GLB1)

837. Glucosylceramidase
   H2O + D-Glucosyl-N-Acylsphingosine → N-Acylsphingosine + D-Glucose  (compartment l)
   Genes: GBA1 or GBA1 or GBA1 or GBA1 or GBA1

838. "Alpha-Galactosidase, Lysosomal"
   H2O + Trihexosylceramide (d18:1/12:0) → D-Galactose + Galactosyl Glucosyl Ceramide  (compartment l)
   Genes: GLA and PSAP

839. Lactosylceramide 4-Alpha-Galactosyltransferase
   Galactosyl Glucosyl Ceramide + Uridine diphosphategalactose → Hydrogen Ion + Trihexosylceramide (d18:1/12:0) + Uridine 5'-diphosphate  (cytosol)
   Genes: A4GALT

840. 3-Dehydrosphinganine Reductase, EC 1.1.1.102
   Hydrogen Ion + NADPH + 3-Dehydrosphinganine → NADP + Sphinganine  (cytosol)
   Genes: KDSR

841. Dihydrosphingosine N-Acyltransferase
   Sphinganine + R Total Coenzyme A → Hydrogen Ion + CoA + Dihydroceramide  (cytosol)

842. Serine C-Palmitoyltransferase, EC 2.3.1.50
   Hydrogen Ion + L-Serine + Palmityl-CoA → CO2 + 3-Dehydrosphinganine + CoA  (cytosol)
   Genes: SPTLC1 and SPTLC2 and SPTLC3

843. S-Adenosyl-L-Methionine:Methylethanolamine Phosphate N-Methyltransferase, EC 2.1.1.103
   S-Adenosylmethionine + N-Methylethanolaminium Phosphate ⇌ 2 Hydrogen Ion + S-Adenosylhomocysteine + Phosphodimethylethanolamine  (cytosol)

844. S-Adenosyl-L-Methionine:Phosphodimethylethanolamine N-Methyltransferase, EC 2.1.1.103
   S-Adenosylmethionine + Phosphodimethylethanolamine ⇌ S-Adenosylhomocysteine + Phosphorylcholine  (cytosol)

845. Arylsulfatase A
   H2O + Sulfatide Galactocerebroside → Hydrogen Ion + Galactosylceramide (d18:1/16:0) + Sulfate  (compartment l)
   Genes: ARSA

846. Galactosylceramide Sulfotransferase
   Phosphoadenosine phosphosulfate + Galactosylceramide (d18:1/16:0) → Hydrogen Ion + "Adenosine 3',5'-diphosphate" + Sulfatide Galactocerebroside  (Golgi apparatus)
   Genes: GAL3ST1

847. "Sphingomyelin Phosphodiesterase 3, Neutral Membrane (Neutral Sphingomyelinase Ii)"
   H2O + Sphingomyelin → Hydrogen Ion + N-Acylsphingosine + Phosphorylcholine  (compartment l)
   Genes: SMPD3 or SMPD3 or SMPD1

848. N-Acylsphingosine Amidohydrolase
   H2O + N-Acylsphingosine → R Total + Sphingosine  (compartment l)
   Genes: ASAH1 or ASAH1

849. Ceramide Diffusion
   N-Acylsphingosine [extracellular space] ⇌ N-Acylsphingosine [cytosol]

850. Sphingomyelin Synthase (Homo Sapiens)
   Phosphatidylcholine + N-Acylsphingosine → Diglyceride + Sphingomyelin  (cytosol)
   Genes: SGMS1

851. "Alpha-Galactosidase, Lysosomal"
   H2O + Trihexosylceramide (d18:1/12:0) → D-Galactose + Galactosyl Glucosyl Ceramide  (compartment l)
   Genes: GLA and PSAP

852. HMR_0765, EC 2.4.1.-
   D-Glucosyl-N-Acylsphingosine + Uridine diphosphategalactose → Hydrogen Ion + Uridine 5'-diphosphate + Galactosyl Glucosyl Ceramide  (endoplasmic reticulum)
   Genes: GLT8D1 or B4GALT7 or PIGV or PIGB or POMGNT1 or B4GALT1 or UGGT2 or GALNTL5 or GALNT7 or B4GALT2 or A4GNT or B4GALT6 or PIGZ or GLT8D2 or B4GALT4 or GCNT7 or STT3A or UGGT1 or B4GALNT3 or PIGM or OGT or GBGT1 or B3GNT7 or B4GALT5 or B4GALT3 or B3GALT2 or B3GALNT2 or POGLUT1 or STT3B or B4GALNT2 or MGAT5B or B3GNT2 or B3GALT1 or FUT9 or POFUT3 or QTGAL or B3GNT4 or B3GNT5 or B3GNT8 or B3GNT3 or FUT7 or B4GALNT4 or B3GALT5 or B3GLCT or ALG1L1P or FUT4 or POFUT4 or B3GNT6 or GLT6D1 or MGAT4D or GCNT2P1 or B3GNT9 or ALG1L2

853. S-Adenosyl-L-Methionine:Methylethanolamine Phosphate N-Methyltransferase, EC 2.1.1.103
   S-Adenosylmethionine + N-Methylethanolaminium Phosphate ⇌ 2 Hydrogen Ion + S-Adenosylhomocysteine + Phosphodimethylethanolamine  (cytosol)

854. S-Adenosyl-L-Methionine:Phosphodimethylethanolamine N-Methyltransferase, EC 2.1.1.103
   S-Adenosylmethionine + Phosphodimethylethanolamine ⇌ S-Adenosylhomocysteine + Phosphorylcholine  (cytosol)

855. 3-Dehydrosphinganine Reductase, EC 1.1.1.102
   Hydrogen Ion + NADPH + 3-Dehydrosphinganine → NADP + Sphinganine  (cytosol)
   Genes: KDSR

856. Dihydrosphingosine N-Acyltransferase
   Sphinganine + R Total Coenzyme A → Hydrogen Ion + CoA + Dihydroceramide  (cytosol)

857. RE2675C
   Oxygen + Hydrogen Ion + NADH + Dihydroceramide → 2 H2O + NAD + N-Acylsphingosine  (cytosol)

858. Sphingomyelin Synthase (Homo Sapiens)
   Phosphatidylcholine + N-Acylsphingosine → Diglyceride + Sphingomyelin  (cytosol)
   Genes: SGMS1

859. Ceramide Diffusion
   N-Acylsphingosine [extracellular space] ⇌ N-Acylsphingosine [cytosol]

860. Serine C-Palmitoyltransferase, EC 2.3.1.50
   Hydrogen Ion + L-Serine + Palmityl-CoA → CO2 + 3-Dehydrosphinganine + CoA  (cytosol)
   Genes: SPTLC1 and SPTLC2 and SPTLC3

861. "Sialidase, Plasma Membrane (Neu3)"
   H2O + Gq1B → N-Acetylneuraminic acid + Gt1B  (extracellular space)
   Genes: NEU3

862. "Sialidase, Plasma Membrane (Neu3)"
   H2O + Gt1B → N-Acetylneuraminic acid + Gd1B  (extracellular space)
   Genes: NEU3

863. "Sialidase, Plasma Membrane (Neu3)"
   H2O + Gd1B → N-Acetylneuraminic acid + Ganglioside Gm1  (extracellular space)
   Genes: NEU3

864. "Beta-Galactosidase, Lysosomal"
   H2O + Ganglioside GA1 (d18:1/12:0) → D-Galactose + Ganglioside GA2 (d18:1/12:0)  (compartment l)
   Genes: (CTSA) and (GLB1) and (GALNS) and (NEU1) and (PSAP) or (CTSA) and (GLB1) and (GALNS) and (NEU1) and (GM2A) or (CTSA) and (GLB1) and (PSAP) or (CTSA) and (GLB1) and (GM2A)

865. Hexosaminidase A;Lysosomal Or Hexosaminidase B;Lysosomal
   H2O + Ganglioside GA2 (d18:1/12:0) → N-Acetylgalactosamine + Galactosyl Glucosyl Ceramide  (compartment l)
   Genes: (HEXA and HEXB and GM2A) or (HEXB and GM2A)

866. "Sialidase, Plasma Membrane (Neu3)"
   H2O + Gd1C → N-Acetylneuraminic acid + Gm1B  (extracellular space)

867. "Sialidase, Plasma Membrane (Neu3)"
   H2O + Gm1B → N-Acetylneuraminic acid + Ganglioside GA1 (d18:1/12:0)  (extracellular space)
   Genes: NEU3

868. "Sialidase, Plasma Membrane (Neu3)"
   H2O + Gq1B → N-Acetylneuraminic acid + Gt1B  (extracellular space)
   Genes: NEU3

869. "Sialidase, Plasma Membrane (Neu3)"
   H2O + Gt1B → N-Acetylneuraminic acid + Gd1B  (extracellular space)
   Genes: NEU3

870. "Sialidase, Plasma Membrane (Neu3)"
   H2O + Gd1B → Ganglioside Gm1 + N-Acetylneuraminic acid  (extracellular space)
   Genes: NEU3

871. Lactosylceramide 4-Alpha-Galactosyltransferase
   Galactosyl Glucosyl Ceramide + Uridine diphosphategalactose → Hydrogen Ion + Uridine 5'-diphosphate + Trihexosylceramide (d18:1/12:0)  (cytosol)
   Genes: A4GALT

872. "UDP-GlcNac:Betagal Beta-1, 3-N-Acetylglucosaminyltransferase 3, Golgi Apparatus"
   Uridine diphosphategalactose + D-Glucosyl-N-Acylsphingosine → Hydrogen Ion + Galactosyl Glucosyl Ceramide + Uridine 5'-diphosphate  (Golgi apparatus)
   Genes: B3GNT3

873. Lactosylceramide 4-Alpha-Galactosyltransferase
   Galactosyl Glucosyl Ceramide + Uridine diphosphategalactose → Hydrogen Ion + Trihexosylceramide (d18:1/12:0) + Uridine 5'-diphosphate  (Golgi apparatus)
   Genes: A4GALT

874. "Beta-1, 3-Galactosyltransferase 3"
   Trihexosylceramide (d18:1/12:0) + Uridine diphosphate-N-acetylgalactosamine → Hydrogen Ion + Uridine 5'-diphosphate + Tetrahexosylceramide (d18:1/12:0)  (Golgi apparatus)
   Genes: B3GALNT1 or B3GALNT1 or B3GALNT1 or B3GALNT1

875. "UDP-GlcNac:Betagal Beta-1, 3-N-Acetylglucosaminyltransferase 3, Golgi Apparatus"
   N-Acetylgalactosamine + Tetrahexosylceramide (d18:1/12:0) → Beta GalNAc globoside (homo sapiens) + H2O  (Golgi apparatus)
   Genes: B3GNT3

876. "Globoside Alpha-1, 3-N-Acetylgalactosaminyltransferase 1"
   Uridine diphosphate-N-acetylgalactosamine + Tetrahexosylceramide (d18:1/12:0) → Hydrogen Ion + Uridine 5'-diphosphate + Alpha-GalNac-Globoside  (Golgi apparatus)
   Genes: GBGT1

877. "Beta-Galactosidase, Lysosomal"
   H2O + Ganglioside GA1 (d18:1/12:0) → D-Galactose + Ganglioside GA2 (d18:1/12:0)  (compartment l)
   Genes: (CTSA) and (GLB1) and (GALNS) and (NEU1) and (PSAP) or (CTSA) and (GLB1) and (GALNS) and (NEU1) and (GM2A) or (CTSA) and (GLB1) and (PSAP) or (CTSA) and (GLB1) and (GM2A)

878. Hexosaminidase A;Lysosomal Or Hexosaminidase B;Lysosomal
   H2O + Ganglioside GA2 (d18:1/12:0) → N-Acetylgalactosamine + Galactosyl Glucosyl Ceramide  (compartment l)
   Genes: (HEXA and HEXB and GM2A) or (HEXB and GM2A)

879. "Alpha-Galactosidase, Lysosomal"
   H2O + Trihexosylceramide (d18:1/12:0) → D-Galactose + Galactosyl Glucosyl Ceramide  (compartment l)
   Genes: GLA and PSAP

880. Beta-Glucosidase, Plasma Membrane (Gba2) (Pancreas)
   H2O + D-Glucosyl-N-Acylsphingosine → D-Glucose + N-Acylsphingosine  (luP)
   Genes: GBA2

881. Sphingomyelin Synthase 2 (Pancreas)
   N-Acylsphingosine + Phosphatidylcholine → Diglyceride + Sphingomyelin  (luP)
   Genes: SGMS2

882. "Beta-Galactosidase, Lysosomal"
   H2O + Ganglioside Gm1 → D-Galactose + Ganglioside GM2 (d18:1/12:0)  (compartment l)
   Genes: (CTSA) and (GLB1) and (GALNS) and (NEU1) and (PSAP) or (CTSA) and (GLB1) and (GALNS) and (NEU1) and (GM2A) or (CTSA) and (GLB1) and (PSAP) or (CTSA) and (GLB1) and (GM2A)

883. "Hexosaminidase A, Lysosomal"
   H2O + Ganglioside GM2 (d18:1/12:0) → N-Acetylgalactosamine + Ganglioside GM3 (d18:1/12:0)  (compartment l)
   Genes: HEXA and HEXB and GM2A

884. "Sialidase, Lysosomal (Neu1)"
   H2O + Ganglioside GM3 (d18:1/12:0) → Galactosyl Glucosyl Ceramide + N-Acetylneuraminic acid  (compartment l)
   Genes: GLB1 and NEU1 and CTSA and GALNS

885. "Beta-Galactosidase, Lysosomal"
   H2O + Gd1B → D-Galactose + GalNac-Beta1->4(Neuac-Alpha2->8Neuac2->3)Gal-Beta1->4Glc-Beta1->1'Cer  (compartment l)
   Genes: GLB1

886. "Hexosaminidase A, Lysosomal"
   H2O + GalNac-Beta1->4(Neuac-Alpha2->8Neuac2->3)Gal-Beta1->4Glc-Beta1->1'Cer → N-Acetylgalactosamine + Ganglioside GD3 (d18:1/12:0)  (compartment l)
   Genes: HEXA and HEXB

887. Sphingomyelin Synthase 2
   Phosphatidylcholine + N-Acylsphingosine → Diglyceride + Sphingomyelin  (extracellular space)
   Genes: SGMS2

888. Alkaline Ceramidase 1 (Acer1) Or Alkaline Ceramidase 3 (Acer3)
   H2O + N-Acylsphingosine → Sphingosine + R Total  (endoplasmic reticulum)
   Genes: ACER1 or ACER3

889. "Beta-Galactosidase, Lysosomal"
   H2O + Ganglioside GA1 (d18:1/12:0) → D-Galactose + Ganglioside GA2 (d18:1/12:0)  (compartment l)
   Genes: (CTSA) and (GLB1) and (GALNS) and (NEU1) and (PSAP) or (CTSA) and (GLB1) and (GALNS) and (NEU1) and (GM2A) or (CTSA) and (GLB1) and (PSAP) or (CTSA) and (GLB1) and (GM2A)

890. Hexosaminidase A;Lysosomal Or Hexosaminidase B;Lysosomal
   H2O + Ganglioside GA2 (d18:1/12:0) → N-Acetylgalactosamine + Galactosyl Glucosyl Ceramide  (compartment l)
   Genes: (HEXA and HEXB and GM2A) or (HEXB and GM2A)

891. "Beta-Galactosidase, Lysosomal"
   H2O + Ganglioside GA1 (d18:1/12:0) → D-Galactose + Ganglioside GA2 (d18:1/12:0)  (compartment l)
   Genes: (CTSA) and (GLB1) and (GALNS) and (NEU1) and (PSAP) or (CTSA) and (GLB1) and (GALNS) and (NEU1) and (GM2A) or (CTSA) and (GLB1) and (PSAP) or (CTSA) and (GLB1) and (GM2A)

892. Hexosaminidase A;Lysosomal Or Hexosaminidase B;Lysosomal
   H2O + Ganglioside GA2 (d18:1/12:0) → N-Acetylgalactosamine + Galactosyl Glucosyl Ceramide  (compartment l)
   Genes: (HEXA and HEXB and GM2A) or (HEXB and GM2A)

893. Glucosylceramidase
   H2O + D-Glucosyl-N-Acylsphingosine → D-Glucose + N-Acylsphingosine  (cytosol)
   Genes: GBA1 or GBA1 or GBA1 or GBA1 or GBA1

894. "Sphingomyelin Phosphodiesterase 3, Neutral Membrane (Neutral Sphingomyelinase Ii)"
   H2O + Sphingomyelin → Hydrogen Ion + N-Acylsphingosine + Phosphorylcholine  (compartment l)
   Genes: SMPD3 or SMPD3 or SMPD1

895. "Beta-Galactosidase, Lysosomal"
   H2O + Ganglioside GA1 (d18:1/12:0) → D-Galactose + Ganglioside GA2 (d18:1/12:0)  (compartment l)
   Genes: (CTSA) and (GLB1) and (GALNS) and (NEU1) and (PSAP) or (CTSA) and (GLB1) and (GALNS) and (NEU1) and (GM2A) or (CTSA) and (GLB1) and (PSAP) or (CTSA) and (GLB1) and (GM2A)

896. Hexosaminidase A;Lysosomal Or Hexosaminidase B;Lysosomal
   H2O + Ganglioside GA2 (d18:1/12:0) → N-Acetylgalactosamine + Galactosyl Glucosyl Ceramide  (compartment l)
   Genes: (HEXA and HEXB and GM2A) or (HEXB and GM2A)

897. Lactosylceramide 4-Alpha-Galactosyltransferase
   Galactosyl Glucosyl Ceramide + Uridine diphosphategalactose → Hydrogen Ion + Uridine 5'-diphosphate + Trihexosylceramide (d18:1/12:0)  (cytosol)
   Genes: A4GALT

898. "UDP-GlcNac:Betagal Beta-1, 3-N-Acetylglucosaminyltransferase 3, Golgi Apparatus"
   Uridine diphosphategalactose + D-Glucosyl-N-Acylsphingosine → Hydrogen Ion + Galactosyl Glucosyl Ceramide + Uridine 5'-diphosphate  (Golgi apparatus)
   Genes: B3GNT3

899. Lactosylceramide 4-Alpha-Galactosyltransferase
   Galactosyl Glucosyl Ceramide + Uridine diphosphategalactose → Hydrogen Ion + Trihexosylceramide (d18:1/12:0) + Uridine 5'-diphosphate  (Golgi apparatus)
   Genes: A4GALT

900. "Beta-1, 3-Galactosyltransferase 3"
   Trihexosylceramide (d18:1/12:0) + Uridine diphosphate-N-acetylgalactosamine → Hydrogen Ion + Uridine 5'-diphosphate + Tetrahexosylceramide (d18:1/12:0)  (Golgi apparatus)
   Genes: B3GALNT1 or B3GALNT1 or B3GALNT1 or B3GALNT1

901. "UDP-GlcNac:Betagal Beta-1, 3-N-Acetylglucosaminyltransferase 3, Golgi Apparatus"
   N-Acetylgalactosamine + Tetrahexosylceramide (d18:1/12:0) → Beta GalNAc globoside (homo sapiens) + H2O  (Golgi apparatus)
   Genes: B3GNT3

902. "Beta-1, 3-Galactosyltransferase 5"
   Uridine diphosphategalactose + Tetrahexosylceramide (d18:1/12:0) → Hydrogen Ion + Uridine 5'-diphosphate + Galactosylgloboside  (Golgi apparatus)
   Genes: B3GALT5 or B3GALT5 or B3GALT5 or B3GALT5 or B3GALT5

903. "UDP-GlcNac:Betagal Beta-1, 3-N-Acetylglucosaminyltransferase 3, Golgi Apparatus"
   Uridine diphosphate-N-acetylglucosamine + Galactosylgloboside → Hydrogen Ion + Uridine 5'-diphosphate + GlcNac-Gal Globoside  (Golgi apparatus)
   Genes: B3GNT3

904. "UDP-GlcNac:Betagal Beta-1, 3-N-Acetylglucosaminyltransferase 3, Golgi Apparatus"
   Uridine diphosphategalactose + GlcNac-Gal Globoside → Hydrogen Ion + Uridine 5'-diphosphate + Gal-GlcNac-Gal Globoside  (Golgi apparatus)
   Genes: B3GNT3

905. Sphingosine-1-Phosphate Lyase
   H2O + Sphingosine 1-phosphate → Hydrogen Ion + Palmitic acid + O-Phosphoethanolamine  (endoplasmic reticulum)
   Genes: SGPL1

906. Alkaline Ceramidase 1 (Acer1) Or Alkaline Ceramidase 3 (Acer3)
   H2O + N-Acylsphingosine → R Total + Sphingosine  (endoplasmic reticulum)
   Genes: ACER1 or ACER3

907. "Beta-Galactosidase, Lysosomal"
   H2O + Ganglioside GA1 (d18:1/12:0) → D-Galactose + Ganglioside GA2 (d18:1/12:0)  (compartment l)
   Genes: (CTSA) and (GLB1) and (GALNS) and (NEU1) and (PSAP) or (CTSA) and (GLB1) and (GALNS) and (NEU1) and (GM2A) or (CTSA) and (GLB1) and (PSAP) or (CTSA) and (GLB1) and (GM2A)

908. Hexosaminidase A;Lysosomal Or Hexosaminidase B;Lysosomal
   H2O + Ganglioside GA2 (d18:1/12:0) → N-Acetylgalactosamine + Galactosyl Glucosyl Ceramide  (compartment l)
   Genes: (HEXA and HEXB and GM2A) or (HEXB and GM2A)

909. "Alpha-Galactosidase, Lysosomal"
   H2O + Trihexosylceramide (d18:1/12:0) → D-Galactose + Galactosyl Glucosyl Ceramide  (compartment l)
   Genes: GLA and PSAP

910. "Beta-Galactosidase, Lysosomal"
   H2O + Ganglioside GA1 (d18:1/12:0) → D-Galactose + Ganglioside GA2 (d18:1/12:0)  (compartment l)
   Genes: (CTSA) and (GLB1) and (GALNS) and (NEU1) and (PSAP) or (CTSA) and (GLB1) and (GALNS) and (NEU1) and (GM2A) or (CTSA) and (GLB1) and (PSAP) or (CTSA) and (GLB1) and (GM2A)

911. Hexosaminidase A;Lysosomal Or Hexosaminidase B;Lysosomal
   H2O + Ganglioside GA2 (d18:1/12:0) → N-Acetylgalactosamine + Galactosyl Glucosyl Ceramide  (compartment l)
   Genes: (HEXA and HEXB and GM2A) or (HEXB and GM2A)

912. Sphingosine Kinase 2, EC 2.7.1.91
   ATP + Sphingosine → Hydrogen Ion + ADP + Sphingosine 1-phosphate  (cytosol)
   Genes: SPHK2 or SPHK1

913. Sphinganine-1-Phosphate Palmitaldehyde-Lyase Sphingolipid Metabolism
   Sphingosine 1-phosphate → O-Phosphoethanolamine + Hexadecenal  (cytosol)
   Genes: SGPL1

914. Alkaline Ceramidase 2 (Acer2) Or Alkaline Ceramidase 3 (Acer3)
   H2O + Dihydroceramide → R Total + Sphinganine  (Golgi apparatus)
   Genes: ACER2 or ACER3

915. "Sphingoid Base-Phosphate Phosphatase (Sphinganine 1-Phosphatase), Endoplasmic Reticulum", EC 3.1.3.4
   H2O + Sphingosine 1-phosphate → Phosphate + Sphingosine  (endoplasmic reticulum)
   Genes: SGPP1

916. Sphingosine Kinase 2, EC 2.7.1.91
   ATP + Sphingosine → Hydrogen Ion + ADP + Sphingosine 1-phosphate  (cytosol)
   Genes: SPHK2 or SPHK1

917. "Beta-Galactosidase, Lysosomal"
   H2O + Ganglioside GA1 (d18:1/12:0) → D-Galactose + Ganglioside GA2 (d18:1/12:0)  (compartment l)
   Genes: (CTSA) and (GLB1) and (GALNS) and (NEU1) and (PSAP) or (CTSA) and (GLB1) and (GALNS) and (NEU1) and (GM2A) or (CTSA) and (GLB1) and (PSAP) or (CTSA) and (GLB1) and (GM2A)

918. Hexosaminidase A;Lysosomal Or Hexosaminidase B;Lysosomal
   H2O + Ganglioside GA2 (d18:1/12:0) → N-Acetylgalactosamine + Galactosyl Glucosyl Ceramide  (compartment l)
   Genes: (HEXA and HEXB and GM2A) or (HEXB and GM2A)

919. "Sphingoid Base-Phosphate Phosphatase (Sphinganine 1-Phosphatase), Endoplasmic Reticulum", EC 3.1.3.-, 3.1.3.4
   H2O + Sphinganine 1-phosphate → Phosphate + Sphinganine  (endoplasmic reticulum)
   Genes: SGPP1

920. Sphingosine-1-Phosphate Lyase
   H2O + Sphingosine 1-phosphate → Hydrogen Ion + O-Phosphoethanolamine + Palmitic acid  (endoplasmic reticulum)
   Genes: SGPL1

921. "UDP-GlcNac:Betagal Beta-1, 3-N-Acetylglucosaminyltransferase 3, Golgi Apparatus"
   Uridine diphosphategalactose + D-Glucosyl-N-Acylsphingosine → Hydrogen Ion + Galactosyl Glucosyl Ceramide + Uridine 5'-diphosphate  (Golgi apparatus)
   Genes: B3GNT3

922. "Lactosylceramide Alpha-2, 3-Sialyltransferase, Golgi Apparatus"
   Galactosyl Glucosyl Ceramide + Cytidine monophosphate N-acetylneuraminic acid → Hydrogen Ion + Cytidine monophosphate + Ganglioside GM3 (d18:1/12:0)  (Golgi apparatus)
   Genes: ST3GAL5

923. "Beta-Galactoside Alpha-2, 3-Sialyltransferase"
   Cytidine monophosphate N-acetylneuraminic acid + Ganglioside GM3 (d18:1/12:0) → Hydrogen Ion + Cytidine monophosphate + Ganglioside GD3 (d18:1/12:0)  (Golgi apparatus)
   Genes: ST8SIA1

924. Alkaline Ceramidase 2 (Acer2) Or Alkaline Ceramidase 3 (Acer3)
   H2O + Dihydroceramide → R Total + Sphinganine  (Golgi apparatus)
   Genes: ACER2 or ACER3

925. "Sphingoid Base-Phosphate Phosphatase (Sphinganine 1-Phosphatase), Endoplasmic Reticulum", EC 3.1.3.4
   H2O + Sphingosine 1-phosphate → Phosphate + Sphingosine  (endoplasmic reticulum)
   Genes: SGPP1

926. "Sphingomyelin Phosphodiesterase 3, Neutral Membrane (Neutral Sphingomyelinase Ii)"
   H2O + Sphingomyelin → Hydrogen Ion + N-Acylsphingosine + Phosphorylcholine  (compartment l)
   Genes: SMPD3 or SMPD3 or SMPD1

927. "Lactosylceramide Alpha-2, 3-Sialyltransferase, Golgi Apparatus"
   Cytidine monophosphate N-acetylneuraminic acid + Galactosyl Glucosyl Ceramide → Hydrogen Ion + Cytidine monophosphate + Ganglioside GM3 (d18:1/12:0)  (Golgi apparatus)
   Genes: ST3GAL5

928. "Beta-Galactoside Alpha-2, 3-Sialyltransferase"
   Cytidine monophosphate N-acetylneuraminic acid + Ganglioside GM3 (d18:1/12:0) → Hydrogen Ion + Cytidine monophosphate + Ganglioside GD3 (d18:1/12:0)  (Golgi apparatus)
   Genes: ST8SIA1

929. Ganglioside O-Acetylation
   Acetyl-CoA + Ganglioside GD3 (d18:1/12:0) → CoA + 9-O-Acetylated Gd3  (Golgi apparatus)
   Genes: SLC33A1

930. "Sphingomyelin Phosphodiesterase 3, Neutral Membrane (Neutral Sphingomyelinase Ii)"
   H2O + Sphingomyelin → Hydrogen Ion + N-Acylsphingosine + Phosphorylcholine  (Golgi apparatus)
   Genes: SMPD3 or SMPD3 or ENPP7 or SMPD4

931. Sphingomyelin Synthase 1 Or Sphingomyelin Synthase 2
   N-Acylsphingosine + Phosphatidylcholine → Sphingomyelin + Diglyceride  (Golgi apparatus)
   Genes: SGMS2 or SGMS1

932. Sphingomyelin Synthase
   N-Acylsphingosine + Phosphatidylcholine → Diglyceride + Sphingomyelin  (nucleus)

933. Neutral Sphingomyelinase
   H2O + Sphingomyelin → Hydrogen Ion + N-Acylsphingosine + Phosphorylcholine  (nucleus)
   Genes: SMPD3

934. Sialidase, Plasma Membrane (Neu3) (Colon)
   H2O + Ganglioside GD3 (d18:1/12:0) → N-Acetylneuraminic acid + Ganglioside GM3 (d18:1/12:0)  (luC)
   Genes: NEU3

935. Alpha-N-Acetylneuraminate Alpha-2, 8-Sialyltransferase (Colon)
   Cytidine monophosphate N-acetylneuraminic acid + Ganglioside GM3 (d18:1/12:0) → Hydrogen Ion + Cytidine monophosphate + Ganglioside GD3 (d18:1/12:0)  (luC)
   Genes: ST8SIA4

Subsystem: Sphingolipid metabolism